papaverine biosynthesis in an organism or community that the file does not name
Subsystem of Prokaryote_Universal (emmamglass/reconstructor), a genome-scale metabolic model of an organism or community that the file does not name. It holds 6 reactions.
The model file names no subsystems; reactions are grouped by the subsystem or pathway that their identifiers have in BiGG, VMH, KEGG or MetaCyc, so a group may be only a fragment of its pathway.

1. rxn40788_c
   Coclaurine + an unknown oxygen source <=> 6-O-Methylnorlaudanosoline  (cytosol)

2. S-Adenosyl-L-Methionine:6-O-Methylnorlaudanosoline 5'-O-Methyltransferase, EC 2.1.1.121
   S-Adenosyl-L-methionine + 6-O-Methylnorlaudanosoline <=> S-Adenosyl-homocysteine + H+ + Nororientaline  (cytosol)

3. rxn40872_c
   S-Adenosyl-L-methionine + (S)-norlaudanine <=> S-Adenosyl-homocysteine + H+ + (S)-tetrahydropapaverine  (cytosol)

4. rxn44216_c
   S-Adenosyl-L-methionine + (S)-Nororientaline <=> S-Adenosyl-homocysteine + H+ + (S)-norlaudanine  (cytosol)

5. laudanine nethyltransferase
   S-Adenosyl-L-methionine + Laudanine <=> S-Adenosyl-homocysteine + H+ + Laudanosine  (cytosol)

6. rxn48459_c, EC 2.1.1.121
   S-Adenosyl-L-methionine + 6-O-Methylnorlaudanosoline <=> S-Adenosyl-homocysteine + H+ + (S)-Nororientaline  (cytosol)